Oxidative Phosphorylation in Terriglobus saanensis SP1PR4
Subsystem of KBase model GCF_000179915.2, a genome-scale metabolic model of Terriglobus saanensis SP1PR4. It holds 7 reactions and 9 genes.
The model file names no subsystems; reactions are grouped by the subsystem or pathway that their identifiers have in BiGG, VMH, KEGG or MetaCyc, so a group may be only a fragment of its pathway.

1. succinate dehyrdogenase
   FADH2 + Ubiquinone-8 → FAD + H+ + Ubiquinol-8  (cytosol)
   Genes: (ACIPR4_RS05035 and ACIPR4_RS05040) or ACIPR4_RS05045

2. quinone reductase, EC 1.6.5.2, 1.6.5.3
   NADH + H+ + 2-Demethylmenaquinone 8 → NAD + 2-Demethylmenaquinol 8  (cytosol)
   Genes: ACIPR4_RS15755

3. Glucose dehydrogenase (ubiquinone-8 as acceptor)
   H2O [cytosol] + D-Glucose [cytosol] + Ubiquinone-8 [extracellular space] → H+ [cytosol] + GLCN [cytosol] + Ubiquinol-8 [extracellular space]
   Genes: ACIPR4_RS21155

4. NAD(P) transhydrogenase, EC 1.6.1.1
   NADH [cytosol] + NADP [cytosol] + 2 H+ [extracellular space] ⇌ NAD [cytosol] + NADPH [cytosol] + 2 H+ [cytosol]
   Genes: ACIPR4_RS17570

5. NADH dehydrogenase (menaquinone-8 & 0 protons), EC 1.6.5.3
   NADH + H+ + Menaquinone 8 → NAD + Menaquinol 8  (cytosol)
   Genes: ACIPR4_RS15755

6. cytochrome oxidase bd (menaquinol-8: 2 protons)
   0.5 O2 [cytosol] + 2 H+ [cytosol] + Menaquinol 8 [cytosol] → H2O [cytosol] + 2 H+ [extracellular space] + Menaquinone 8 [cytosol]
   Genes: ACIPR4_RS08650 or ACIPR4_RS08645 or ACIPR4_RS05045

7. glycerol-3-phosphate dehydrogenase (menaquinone-8), EC 1.1.99.5
   Glycerol-3-phosphate + Menaquinone 8 → Glycerone-phosphate + Menaquinol 8  (cytosol)
   Genes: ACIPR4_RS19485

Genes: ACIPR4_RS05035, ACIPR4_RS05040, ACIPR4_RS05045, ACIPR4_RS15755, ACIPR4_RS21155, ACIPR4_RS17570, ACIPR4_RS19485, ACIPR4_RS08650, ACIPR4_RS08645